One subsystem of bg11-EX_photon_e:706.676-6_a_sunrise_30Context_Model (extrevaro/e-merlin), a genome-scale metabolic model of an organism or community that the file does not name: 3 reactions and 2 genes.
The model file names no subsystems; reactions are grouped by the subsystem or pathway that their identifiers have in BiGG, VMH, KEGG or MetaCyc, so a group may be only a fragment of its pathway.

1. 2C-methyl-D-erythritol 2,4 cyclodiphosphate dehydratase
   Nicotinamide adenine dinucleotide phosphate - reduced + 2-C-methyl-D-erythritol 2,4-cyclodiphosphate → H2O + Nicotinamide adenine dinucleotide phosphate + 1-hydroxy-2-methyl-2-(E)-butenyl 4-diphosphate  (cytosol)
   Genes: SGL_RS07775

2. 1-hydroxy-2-methyl-2-(E)-butenyl 4-diphosphate reductase (dmpp), EC 1.17.1.2
   H+ + Nicotinamide adenine dinucleotide phosphate - reduced + 1-hydroxy-2-methyl-2-(E)-butenyl 4-diphosphate → H2O + Nicotinamide adenine dinucleotide phosphate + Dimethylallyl diphosphate  (cytosol)
   Genes: SGL_RS13250

3. 1-hydroxy-2-methyl-2-(E)-butenyl 4-diphosphate reductase (ipdp), EC 1.17.1.2
   H+ + Nicotinamide adenine dinucleotide phosphate - reduced + 1-hydroxy-2-methyl-2-(E)-butenyl 4-diphosphate → H2O + Nicotinamide adenine dinucleotide phosphate + Isopentenyl diphosphate  (cytosol)
   Genes: SGL_RS13250

Subsystem: Terpenoid backbone biosynthesis